Cardiolipin Biosynthesis CL(18:4(6Z,9Z,12Z,15Z)/20:5(5Z,8Z,11Z,14Z,17Z)/14:0/22:6(4Z,7Z,10Z,13Z,16Z,19Z)) (SMP0660830)

Organism: Rattus norvegicus
Category: Metabolite Pathway / Metabolic

Summary:
Cardiolipin (CL) is an important component of the inner mitochondrial membrane where it constitutes about 20% of the total lipid composition. It is essential for the optimal function of numerous enzymes that are involved in mitochondrial energy metabolism (Wikipedia). Cardiolipin biosynthesis occurs mainly in the mitochondria, but there also exists an alternative synthesis route for CDP-diacylglycerol that takes place in the endoplasmic reticulum. This second route may supplement this pathway. All membrane-localized enzymes are coloured dark green in the image. First, dihydroxyacetone phosphate (or glycerone phosphate) from glycolysis is used by the cytosolic enzyme glycerol-3-phosphate dehydrogenase [NAD(+)] to synthesize sn-glycerol 3-phosphate. Second, the mitochondrial outer membrane enzyme glycerol-3-phosphate acyltransferase esterifies an acyl-group to the sn-1 position of sn-glycerol 3-phosphate to form 1-acyl-sn-glycerol 3-phosphate (lysophosphatidic acid or LPA). Third, the enzyme 1-acyl-sn-glycerol-3-phosphate acyltransferase converts LPA into phosphatidic acid (PA or 1,2-diacyl-sn-glycerol 3-phosphate) by esterifying an acyl-group to the sn-2 position of the glycerol backbone. PA is then transferred to the inner mitochondrial membrane to continue cardiolipin synthesis. Fourth, magnesium-dependent phosphatidate cytidylyltransferase catalyzes the conversion of PA into CDP-diacylglycerol. Fifth, CDP-diacylglycerol--glycerol-3-phosphate 3-phosphatidyltransferase synthesizes phosphatidylglycerophosphate (PGP). Sixth, phosphatidylglycerophosphatase and protein-tyrosine phosphatase dephosphorylates PGP to form phosphatidylglycerol (PG). Last, cardiolipin synthase catalyzes the synthesis of cardiolipin by transferring a phosphatidyl group from a second CDP-diacylglycerol to PG. It requires a divalent metal cation cofactor.

References:
PMID 15057822, PMID 22673903, PMID 15489334, PMID 15632090